Glyoxylate and dicarboxylate metabolism in Methylobacterium sp. Leaf85
Subsystem of Methylobacterium_sp__Leaf85_SEED_model (roschlec/phdproject), a genome-scale metabolic model of Methylobacterium sp. Leaf85. It holds 19 reactions and 27 genes.
The model file names no subsystems; reactions are grouped by the subsystem or pathway that their identifiers have in BiGG, VMH, KEGG or MetaCyc, so a group may be only a fragment of its pathway.

reaction | equation | compartment | EC | gene rule | PMID
rxn01817_c0: N,N-Dimethylformamide amidohydrolase | H2O + DMF ⇌ Formate + (CH3)2NH | cytosol_0 | 3.5.1.56 | fig|1736241.4.peg.3071 | -
rxn00371_c0: Formate:NAD+ oxidoreductase | NAD + Formate → NADH + CO2 | cytosol_0 | 1.17.1.9, 1.2.1.2 | (fig|1736241.4.peg.2831 or fig|1736241.4.peg.3720) or (fig|1736241.4.peg.947 or fig|1736241.4.peg.3333) or fig|1736241.4.peg.454 | -
rxn01280_c0: Glycerate NAD oxidoreductase | NAD + Glycerate ⇌ NADH + H+ + Tartronate semialdehyde | cytosol_0 | 1.1.1.60 | fig|1736241.4.peg.1905 or fig|1736241.4.peg.1905 | -
rxn01015_c0: hydroxypyruvate aldose ketose isomerase | Hydroxypyruvate ⇌ Tartronate semialdehyde | cytosol_0 | 5.3.1.22 | fig|1736241.4.peg.4493 | -
rxn01281_c0: Glycerate NADP oxidoreductase | NADP + Glycerate ⇌ NADPH + H+ + Tartronate semialdehyde | cytosol_0 | 1.1.1.60 | fig|1736241.4.peg.1905 or fig|1736241.4.peg.1905 | -
rxn01453_c0: 3 Hydroxybutanoyl CoA NADP oxidoreductase | NADP + (R)-3-Hydroxybutanoyl-CoA ⇌ NADPH + H+ + Acetoacetyl-CoA | cytosol_0 | 1.1.1.36 | fig|1736241.4.peg.1718 or fig|1736241.4.peg.1718 | -
rxn00006_c0: hydrogen-peroxide:hydrogen-peroxide oxidoreductase | 2 H2O2 → 2 H2O + O2 | cytosol_0 | 1.11.1.21, 1.11.1.6 | (fig|1736241.4.peg.3324 or fig|1736241.4.peg.2673 or fig|1736241.4.peg.9 or fig|1736241.4.peg.350 or fig|1736241.4.peg.4065) or (fig|1736241.4.peg.3324 or fig|1736241.4.peg.2673 or fig|1736241.4.peg.9 or fig|1736241.4.peg.350 or fig|1736241.4.peg.4065) | -
rxn01135_c0: Oxalate:CoA ligase (AMP-forming) | ATP + CoA + Oxalate ⇌ PPi + AMP + Oxalyl-CoA | cytosol_0 | 6.2.1.8 | fig|1736241.4.peg.193 | -
rxn00908_c0: glycine synthase | NAD + Glycine + Tetrahydrofolate ⇌ NADH + CO2 + NH3 + 5-10-Methylenetetrahydrofolate | cytosol_0 | 1.4.4.2, 1.8.1.4, 2.1.2.10 | fig|1736241.4.peg.4440 | -
rxn04143_c0: tartrate dehydrogenase | NAD + Tartrate ⇌ NADH + H+ + Oxaloglycolate | cytosol_0 | 1.1.1.93 | (fig|1736241.4.peg.1105 and fig|1736241.4.peg.1105) or fig|1736241.4.peg.1105 | -
rxn01847_c0: meso-Tartaric acid:NAD+ oxidoreductase | NAD + meso-Tartrate ⇌ NADH + H+ + Oxaloglycolate | cytosol_0 | 1.1.1.93 | (fig|1736241.4.peg.1105 and fig|1736241.4.peg.1105) or fig|1736241.4.peg.1105 | -
rxn00328_c0: 4 hydroxy 2 oxoglutarate glyoxylate lyase pyruvate forming | 4-Hydroxy-2-oxoglutarate ⇌ Pyruvate + Glyoxalate | cytosol_0 | 4.1.3.16, 4.1.3.42 | (fig|1736241.4.peg.3767 and fig|1736241.4.peg.3767) or fig|1736241.4.peg.3767 | -
rxn00324_c0: Glycolate:NADP+ oxidoreductase | NADP + Glycolate ⇌ NADPH + Glyoxalate + H+ | cytosol_0 | 1.1.1.26, 1.1.1.79 | fig|1736241.4.peg.59 and fig|1736241.4.peg.59 | -
rxn00512_c0: Glycolate:NAD+ oxidoreductase | NAD + Glycolate ⇌ NADH + Glyoxalate + H+ | cytosol_0 | 1.1.1.26, 1.1.1.29, 1.1.99.14 | (fig|1736241.4.peg.59 and fig|1736241.4.peg.59) or fig|1736241.4.peg.59 or fig|1736241.4.peg.2726 | -
rxn00682_c0: L erythro 3 Methylmalyl CoA glyoxylate lyase propanoyl CoA forming | Glyoxalate + H+ + Propionyl-CoA ⇌ L-erythro-3-Methylmalyl-CoA | cytosol_0 | 4.1.3.24 | fig|1736241.4.peg.2734 or fig|1736241.4.peg.4673 | -
rxn03440_c0: rxn03440 | L-erythro-3-Methylmalyl-CoA ⇌ H2O + Mesaconyl-CoA | cytosol_0 | 4.2.1.148 | fig|1736241.4.peg.593 or fig|1736241.4.peg.2771 | -
rxn00331_c0: 3S 3 carboxy 3 hydroxypropanoyl CoA glyoxylate lyase acetyl CoA forming | Malyl-CoA ⇌ Acetyl-CoA + Glyoxalate | cytosol_0 | 4.1.3.24 | (fig|1736241.4.peg.2734 or fig|1736241.4.peg.4673) or (fig|1736241.4.peg.4673 or fig|1736241.4.peg.2734) | -
rxn00980_c0: 2-Phosphoglycolate phosphohydrolase | H2O + 2-Phosphoglycolate → Phosphate + Glycolate | cytosol_0 | 3.1.3.18 | fig|1736241.4.peg.209 | -
rxn00333_c0: Glycolate oxygen 2 oxidoreductase | O2 + Glycolate → H2O2 + Glyoxalate | cytosol_0 | 1.1.3.15 | unknown gene and (fig|1736241.4.peg.3996 or fig|1736241.4.peg.26) | -